Transport in Komagataella phaffii GS115 (part 20 of 31)
Subsystem of modelPP_Hemoglobin (edkerk/pcSecYeastSpecies), a genome-scale metabolic model of Komagataella phaffii GS115. It holds 6211 reactions and 186 genes.
The model file names no subsystems; reactions are grouped by the subsystem or pathway that their identifiers have in BiGG, VMH, KEGG or MetaCyc, so a group may be only a fragment of its pathway.

- PAS_chr3_0579_M9_misf_G6 [cytoplasm] => 4 N-Acetyl-D-glucosamine 1-phosphate [cytoplasm] + 14 D-Mannose [endoplasmic reticulum] + PAS_chr3_0579_misfolding [cytoplasm]. PAS chr3 0579 M9 ERAD sec Dsk2p Rad23p Png1p Uba1p complex, no gene assigned.
- PAS_chr3_0579_M8_COP_coated [endoplasmic reticulum] => PAS_chr3_0579_M8_COP_coated [cytoplasm]. PAS_chr3_0579_M8_COPII_common_ERGLA_Sec12p_Sar1p_Sec23p_Sec24p_Erv29p COPII formation, no gene assigned.
- H2O [cytoplasm] + GTP [cytoplasm] + PAS_chr3_0579_M8_COP_coated [cytoplasm] => H+ [cytoplasm] + Phosphate [cytoplasm] + GDP [cytoplasm] + PAS_chr3_0579_M8 [Golgi]. PAS_chr3_0579_M8_COPII_common_ERGLA_Ypt1p_Uso1p_Bet3p_Bet5p_Trs20p_Trs23p_Trs31p_Trs33p COPII fusion, no gene assigned.
- PAS_chr3_0579_M8_GNG_G4_mature [Golgi] => PAS_chr3_0579_folding [mitochondrion]. PAS chr3 0579 M8 GNG G4 mature transportFromGolgiToOthercompartment, no gene assigned.
- PAS_chr3_0579_folding [mitochondrion] => G3PDm_no_1_fwd_complex [cytoplasm]. G3PDm_no_1_fwd_complex_formation, no gene assigned.
- PAS_chr3_0585_peptide [cytoplasm] => PAS_chr3_0585_peptide [mitochondrion]. Importing PAS_chr3_0585 into m, no gene assigned.
- PAS_chr3_0585_subunit [mitochondrion] => PAS_chr3_0585_subunit [cytoplasm]. export PAS_chr3_0585 subunit from m, no gene assigned.
- 10 H2O [cytoplasm] + 10 ATP [cytoplasm] + PAS_chr3_0597_translocate_3 [cytoplasm] => 10 H+ [cytoplasm] + 10 Phosphate [cytoplasm] + 10 ADP [cytoplasm] + PAS_chr3_0597 [endoplasmic reticulum]. PAS_chr3_0597_Post_translation_PSTA_sec_BIP_NEFS_complex, no gene assigned.
- H2O [cytoplasm] + PAS_chr3_0597_translocate_3 [cytoplasm] => PAS_chr3_0597 [endoplasmic reticulum] + PAS_chr3_0597_sp [endoplasmic reticulum]. PAS_chr3_0597_Signal peptidase, no gene assigned.
- PAS_chr3_0597_sp [endoplasmic reticulum] => PAS_chr3_0597_sp [cytoplasm]. PAS_chr3_0597_export sp to cytosol, no gene assigned.
- 8 Ubiquitin_for_Transfer [cytoplasm] + PAS_chr3_0597_misf_G5 [endoplasmic reticulum] => 8 Ubiquitin [cytoplasm] + PAS_chr3_0597_misf_G6 [cytoplasm]. PAS_chr3_0597_ERADM_sec_Sbh1p_Sss1p_Ssh1p_Cdc48p_Ubx2p_Ufd1p_Npl4p_complex, no gene assigned.
- PAS_chr3_0597_COP_coated [endoplasmic reticulum] => PAS_chr3_0597_COP_coated [cytoplasm]. PAS_chr3_0597_COPII_common_ERGLA_Sec12p_Sar1p_Sec23p_Sec24p_Erv29p COPII formation, no gene assigned.
- H2O [cytoplasm] + GTP [cytoplasm] + PAS_chr3_0597_COP_coated [cytoplasm] => H+ [cytoplasm] + Phosphate [cytoplasm] + GDP [cytoplasm] + PAS_chr3_0597 [Golgi]. PAS_chr3_0597_COPII_common_ERGLA_Ypt1p_Uso1p_bug1p_Bet3p_Bet5p_Trs20p_Trs23p_Trs31p_Trs33p COPII fusion, no gene assigned.
- 2 H2O [cytoplasm] + 2 GTP [cytoplasm] + PAS_chr3_0597_mature [Golgi] => 2 H+ [cytoplasm] + 2 Phosphate [cytoplasm] + 2 GDP [cytoplasm] + PAS_chr3_0597_mature_COPI_G1 [cytoplasm]. PAS chr3 0597 mature GLER COPI formation Arf1p Gea2p Rer1p Erd2p Cop1p Sec26p Sec27p Sec21p Ret2p Sec28p Ret3p, no gene assigned.
- PAS_chr3_0597_mature_COPI_G1 [cytoplasm] => PAS_chr3_0597_mature [endoplasmic reticulum]. PAS chr3 0597 mature GLER COPI uncoating and fission Rer1p Ret2p Cop1p Sec27p Sec21p Bet1p, no gene assigned.
- PAS_chr3_0597_mature [endoplasmic reticulum] => PAS_chr3_0597_folding [endoplasmic reticulum membrane]. PAS_chr3_0597_mature_GLER3_final demand, no gene assigned.
- PAS_chr3_0597_folding [endoplasmic reticulum membrane] => SBPP3er_no_1_fwd_complex [cytoplasm]. SBPP3er_no_1_fwd_complex_formation, no gene assigned.
- PAS_chr3_0597_folding [endoplasmic reticulum membrane] => SBPP2er_no_1_fwd_complex [cytoplasm]. SBPP2er_no_1_fwd_complex_formation, no gene assigned.
- PAS_chr3_0597_folding [endoplasmic reticulum membrane] => SBPP1er_no_1_fwd_complex [cytoplasm]. SBPP1er_no_1_fwd_complex_formation, no gene assigned.
- 8 H2O [cytoplasm] + 8 ATP [cytoplasm] + PAS_chr3_0602_translocate_3 [cytoplasm] => 8 H+ [cytoplasm] + 8 Phosphate [cytoplasm] + 8 ADP [cytoplasm] + PAS_chr3_0602 [endoplasmic reticulum]. PAS_chr3_0602_Post_translation_PSTA_sec_BIP_NEFS_complex, no gene assigned.
- H2O [cytoplasm] + PAS_chr3_0602_translocate_3 [cytoplasm] => PAS_chr3_0602 [endoplasmic reticulum] + PAS_chr3_0602_sp [endoplasmic reticulum]. PAS_chr3_0602_Signal peptidase, no gene assigned.
- PAS_chr3_0602_sp [endoplasmic reticulum] => PAS_chr3_0602_sp [cytoplasm]. PAS_chr3_0602_export sp to cytosol, no gene assigned.
- 8 Ubiquitin_for_Transfer [cytoplasm] + PAS_chr3_0602_misf_G5 [endoplasmic reticulum] => 8 Ubiquitin [cytoplasm] + PAS_chr3_0602_misf_G6 [cytoplasm]. PAS_chr3_0602_ERADM_sec_Sbh1p_Sss1p_Ssh1p_Cdc48p_Ubx2p_Ufd1p_Npl4p_complex, no gene assigned.
- PAS_chr3_0602_COP_coated [endoplasmic reticulum] => PAS_chr3_0602_COP_coated [cytoplasm]. PAS_chr3_0602_COPII_common_ERGLA_Sec12p_Sar1p_Sec23p_Sec24p_Erv29p COPII formation, no gene assigned.
- H2O [cytoplasm] + GTP [cytoplasm] + PAS_chr3_0602_COP_coated [cytoplasm] => H+ [cytoplasm] + Phosphate [cytoplasm] + GDP [cytoplasm] + PAS_chr3_0602 [Golgi]. PAS_chr3_0602_COPII_common_ERGLA_Ypt1p_Uso1p_bug1p_Bet3p_Bet5p_Trs20p_Trs23p_Trs31p_Trs33p COPII fusion, no gene assigned.
- 2 H2O [cytoplasm] + 2 GTP [cytoplasm] + PAS_chr3_0602_mature [Golgi] => 2 H+ [cytoplasm] + 2 Phosphate [cytoplasm] + 2 GDP [cytoplasm] + PAS_chr3_0602_mature_COPI_G1 [cytoplasm]. PAS chr3 0602 mature GLER COPI formation Arf1p Gea2p Rer1p Erd2p Cop1p Sec26p Sec27p Sec21p Ret2p Sec28p Ret3p, no gene assigned.
- PAS_chr3_0602_mature_COPI_G1 [cytoplasm] => PAS_chr3_0602_mature [endoplasmic reticulum]. PAS chr3 0602 mature GLER COPI uncoating and fission Rer1p Ret2p Cop1p Sec27p Sec21p Bet1p, no gene assigned.
- PAS_chr3_0602_mature [endoplasmic reticulum] => PAS_chr3_0602_folding [endoplasmic reticulum membrane]. PAS_chr3_0602_mature_GLER3_final demand, no gene assigned.
- PAS_chr3_0602_folding [endoplasmic reticulum membrane] => FAE1_14_no_1_fwd_complex [cytoplasm]. FAE1_14_no_1_fwd_complex_formation, no gene assigned.
- PAS_chr3_0602_folding [endoplasmic reticulum membrane] => FAE1_16_no_1_fwd_complex [cytoplasm]. FAE1_16_no_1_fwd_complex_formation, no gene assigned.
- PAS_chr3_0602_folding [endoplasmic reticulum membrane] => FAE1_18_no_1_fwd_complex [cytoplasm]. FAE1_18_no_1_fwd_complex_formation, no gene assigned.
- PAS_chr3_0602_folding [endoplasmic reticulum membrane] => FAE1_20_no_1_fwd_complex [cytoplasm]. FAE1_20_no_1_fwd_complex_formation, no gene assigned.
- PAS_chr3_0602_folding [endoplasmic reticulum membrane] => FAE1_22_no_1_fwd_complex [cytoplasm]. FAE1_22_no_1_fwd_complex_formation, no gene assigned.
- PAS_chr3_0602_folding [endoplasmic reticulum membrane] => FAE1_24_no_1_fwd_complex [cytoplasm]. FAE1_24_no_1_fwd_complex_formation, no gene assigned.
- PAS_chr3_0615_peptide [cytoplasm] => PAS_chr3_0615_peptide [mitochondrion]. Importing PAS_chr3_0615 into m, no gene assigned.
- PAS_chr3_0615_subunit [mitochondrion] => PAS_chr3_0615_subunit [cytoplasm]. export PAS_chr3_0615 subunit from m, no gene assigned.
- PAS_chr3_0619_peptide [cytoplasm] => PAS_chr3_0619_peptide [mitochondrion]. Importing PAS_chr3_0619 into m, no gene assigned.
- PAS_chr3_0619_subunit [mitochondrion] => PAS_chr3_0619_subunit [cytoplasm]. export PAS_chr3_0619 subunit from m, no gene assigned.
- 9 H2O [cytoplasm] + 9 ATP [cytoplasm] + PAS_chr3_0620_translocate_3 [cytoplasm] => 9 H+ [cytoplasm] + 9 Phosphate [cytoplasm] + 9 ADP [cytoplasm] + PAS_chr3_0620 [endoplasmic reticulum]. PAS_chr3_0620_Post_translation_PSTA_sec_BIP_NEFS_complex, no gene assigned.
- H2O [cytoplasm] + PAS_chr3_0620_translocate_3 [cytoplasm] => PAS_chr3_0620 [endoplasmic reticulum] + PAS_chr3_0620_sp [endoplasmic reticulum]. PAS_chr3_0620_Signal peptidase, no gene assigned.
- PAS_chr3_0620_sp [endoplasmic reticulum] => PAS_chr3_0620_sp [cytoplasm]. PAS_chr3_0620_export sp to cytosol, no gene assigned.
- 8 Ubiquitin_for_Transfer [cytoplasm] + PAS_chr3_0620_misf_G5 [endoplasmic reticulum] => 8 Ubiquitin [cytoplasm] + PAS_chr3_0620_misf_G6 [cytoplasm]. PAS_chr3_0620_ERADM_sec_Sbh1p_Sss1p_Ssh1p_Cdc48p_Ubx2p_Ufd1p_Npl4p_complex, no gene assigned.
- PAS_chr3_0620_COP_coated [endoplasmic reticulum] => PAS_chr3_0620_COP_coated [cytoplasm]. PAS_chr3_0620_COPII_common_ERGLA_Sec12p_Sar1p_Sec23p_Sec24p_Erv29p COPII formation, no gene assigned.
- H2O [cytoplasm] + GTP [cytoplasm] + PAS_chr3_0620_COP_coated [cytoplasm] => H+ [cytoplasm] + Phosphate [cytoplasm] + GDP [cytoplasm] + PAS_chr3_0620 [Golgi]. PAS_chr3_0620_COPII_common_ERGLA_Ypt1p_Uso1p_bug1p_Bet3p_Bet5p_Trs20p_Trs23p_Trs31p_Trs33p COPII fusion, no gene assigned.
- 2 H2O [cytoplasm] + 2 GTP [cytoplasm] + PAS_chr3_0620_mature [Golgi] => 2 H+ [cytoplasm] + 2 Phosphate [cytoplasm] + 2 GDP [cytoplasm] + PAS_chr3_0620_mature_COPI_G1 [cytoplasm]. PAS chr3 0620 mature GLER COPI formation Arf1p Gea2p Rer1p Erd2p Cop1p Sec26p Sec27p Sec21p Ret2p Sec28p Ret3p, no gene assigned.
- PAS_chr3_0620_mature_COPI_G1 [cytoplasm] => PAS_chr3_0620_mature [endoplasmic reticulum]. PAS chr3 0620 mature GLER COPI uncoating and fission Rer1p Ret2p Cop1p Sec27p Sec21p Bet1p, no gene assigned.
- PAS_chr3_0620_mature [endoplasmic reticulum] => PAS_chr3_0620_folding [endoplasmic reticulum membrane]. PAS_chr3_0620_mature_GLER3_final demand, no gene assigned.
- PAS_chr3_0620_folding [endoplasmic reticulum membrane] => BMTer_no_3_fwd_complex [cytoplasm]. BMTer_no_3_fwd_complex_formation, no gene assigned.
- PAS_chr3_0620_folding [endoplasmic reticulum membrane] => GPIMTer_no_3_fwd_complex [cytoplasm]. GPIMTer_no_3_fwd_complex_formation, no gene assigned.
- PAS_chr3_0620_folding [endoplasmic reticulum membrane] => H5MTer_no_3_fwd_complex [cytoplasm]. H5MTer_no_3_fwd_complex_formation, no gene assigned.
- PAS_chr3_0620_folding [endoplasmic reticulum membrane] => H6MTer_no_3_fwd_complex [cytoplasm]. H6MTer_no_3_fwd_complex_formation, no gene assigned.
- PAS_chr3_0620_folding [endoplasmic reticulum membrane] => H6MTer_no_3_rvs_complex [cytoplasm]. H6MTer_no_3_rvs_complex_formation, no gene assigned.
- PAS_chr3_0623_peptide [cytoplasm] => PAS_chr3_0623_peptide [mitochondrion]. Importing PAS_chr3_0623 into m, no gene assigned.
- PAS_chr3_0623_subunit [mitochondrion] => PAS_chr3_0623_subunit [cytoplasm]. export PAS_chr3_0623 subunit from m, no gene assigned.
- PAS_chr3_0631_peptide [cytoplasm] => PAS_chr3_0631_peptide [mitochondrion]. Importing PAS_chr3_0631 into m, no gene assigned.
- PAS_chr3_0631_subunit [mitochondrion] => PAS_chr3_0631_subunit [cytoplasm]. export PAS_chr3_0631 subunit from m, no gene assigned.
- PAS_chr3_0647_peptide [cytoplasm] => PAS_chr3_0647_peptide [mitochondrion]. Importing PAS_chr3_0647 into m, no gene assigned.
- PAS_chr3_0647_subunit [mitochondrion] => PAS_chr3_0647_subunit [cytoplasm]. export PAS_chr3_0647 subunit from m, no gene assigned.
- 13 H2O [cytoplasm] + 13 ATP [cytoplasm] + PAS_chr3_0649_translocate_3 [cytoplasm] => 13 H+ [cytoplasm] + 13 Phosphate [cytoplasm] + 13 ADP [cytoplasm] + PAS_chr3_0649 [endoplasmic reticulum]. PAS_chr3_0649_Post_translation_PSTA_sec_BIP_NEFS_complex, no gene assigned.
- H2O [cytoplasm] + PAS_chr3_0649_translocate_3 [cytoplasm] => PAS_chr3_0649 [endoplasmic reticulum] + PAS_chr3_0649_sp [endoplasmic reticulum]. PAS_chr3_0649_Signal peptidase, no gene assigned.
- PAS_chr3_0649_sp [endoplasmic reticulum] => PAS_chr3_0649_sp [cytoplasm]. PAS_chr3_0649_export sp to cytosol, no gene assigned.
- 8 Ubiquitin_for_Transfer [cytoplasm] + PAS_chr3_0649_M9_misf_G5 [endoplasmic reticulum] => 8 Ubiquitin [cytoplasm] + PAS_chr3_0649_M9_misf_G6 [cytoplasm]. PAS_chr3_0649_M9_Survaliancecplx formation of misfoled protein_Yos9p_Hrd1p_Hrd3p, no gene assigned.
- PAS_chr3_0649_M9_misf_G6 [cytoplasm] => 2 N-Acetyl-D-glucosamine 1-phosphate [cytoplasm] + 7 D-Mannose [endoplasmic reticulum] + PAS_chr3_0649_misfolding [cytoplasm]. PAS chr3 0649 M9 ERAD sec Dsk2p Rad23p Png1p Uba1p complex, no gene assigned.
- PAS_chr3_0649_M8_COP_coated [endoplasmic reticulum] => PAS_chr3_0649_M8_COP_coated [cytoplasm]. PAS_chr3_0649_M8_COPII_common_ERGLA_Sec12p_Sar1p_Sec23p_Sec24p_Erv29p COPII formation, no gene assigned.
- H2O [cytoplasm] + GTP [cytoplasm] + PAS_chr3_0649_M8_COP_coated [cytoplasm] => H+ [cytoplasm] + Phosphate [cytoplasm] + GDP [cytoplasm] + PAS_chr3_0649_M8 [Golgi]. PAS_chr3_0649_M8_COPII_common_ERGLA_Ypt1p_Uso1p_bug1p_Bet3p_Bet5p_Trs20p_Trs23p_Trs31p_Trs33p COPII fusion, no gene assigned.
- H2O [cytoplasm] + GTP [cytoplasm] + PAS_chr3_0649_M8_GNG_G4_mature [Golgi] => H+ [cytoplasm] + Phosphate [cytoplasm] + GDP [cytoplasm] + PAS_chr3_0649_folding [cell envelope]. PAS chr3 0649 M8 GNG G4 mature LDSV Arf1p Sec3p Sec5p Sec6p Sec8p Sec10p Sec15p Exo70p Exo84p Sec4p Chc1p Clc1p, no gene assigned.
- PAS_chr3_0649_folding [cell envelope] => THMt2_no_1_fwd_complex [cytoplasm]. THMt2_no_1_fwd_complex_formation, no gene assigned.
- PAS_chr3_0651_peptide [cytoplasm] => PAS_chr3_0651_peptide [nucleus]. Importing PAS_chr3_0651 into n, no gene assigned.
- PAS_chr3_0651_subunit [nucleus] => PAS_chr3_0651_subunit [cytoplasm]. export PAS_chr3_0651 subunit from n, no gene assigned.
- PAS_chr3_0659_peptide [cytoplasm] => PAS_chr3_0659_peptide [mitochondrion]. Importing PAS_chr3_0659 into m, no gene assigned.
- PAS_chr3_0659_subunit [mitochondrion] => PAS_chr3_0659_subunit [cytoplasm]. export PAS_chr3_0659 subunit from m, no gene assigned.
- 13 H2O [cytoplasm] + 13 ATP [cytoplasm] + PAS_chr3_0674_translocate_3 [cytoplasm] => 13 H+ [cytoplasm] + 13 Phosphate [cytoplasm] + 13 ADP [cytoplasm] + PAS_chr3_0674 [endoplasmic reticulum]. PAS_chr3_0674_Post_translation_PSTA_sec_BIP_NEFS_complex, no gene assigned.
- H2O [cytoplasm] + PAS_chr3_0674_translocate_3 [cytoplasm] => PAS_chr3_0674 [endoplasmic reticulum] + PAS_chr3_0674_sp [endoplasmic reticulum]. PAS_chr3_0674_Signal peptidase, no gene assigned.
- PAS_chr3_0674_sp [endoplasmic reticulum] => PAS_chr3_0674_sp [cytoplasm]. PAS_chr3_0674_export sp to cytosol, no gene assigned.
- 8 Ubiquitin_for_Transfer [cytoplasm] + PAS_chr3_0674_M9_misf_G5 [endoplasmic reticulum] => 8 Ubiquitin [cytoplasm] + PAS_chr3_0674_M9_misf_G6 [cytoplasm]. PAS_chr3_0674_M9_Survaliancecplx formation of misfoled protein_Yos9p_Hrd1p_Hrd3p, no gene assigned.
- PAS_chr3_0674_M9_misf_G6 [cytoplasm] => 4 N-Acetyl-D-glucosamine 1-phosphate [cytoplasm] + 14 D-Mannose [endoplasmic reticulum] + PAS_chr3_0674_misfolding [cytoplasm]. PAS chr3 0674 M9 ERAD sec Dsk2p Rad23p Png1p Uba1p complex, no gene assigned.
- PAS_chr3_0674_M8_COP_coated [endoplasmic reticulum] => PAS_chr3_0674_M8_COP_coated [cytoplasm]. PAS_chr3_0674_M8_COPII_common_ERGLA_Sec12p_Sar1p_Sec23p_Sec24p_Erv29p COPII formation, no gene assigned.
- H2O [cytoplasm] + GTP [cytoplasm] + PAS_chr3_0674_M8_COP_coated [cytoplasm] => H+ [cytoplasm] + Phosphate [cytoplasm] + GDP [cytoplasm] + PAS_chr3_0674_M8 [Golgi]. PAS_chr3_0674_M8_COPII_common_ERGLA_Ypt1p_Uso1p_bug1p_Bet3p_Bet5p_Trs20p_Trs23p_Trs31p_Trs33p COPII fusion, no gene assigned.
- PAS_chr3_0674_M8_GNG_G4_mature [Golgi] => PAS_chr3_0674_folding [mitochondrion]. PAS chr3 0674 M8 GNG G4 mature transportFromGolgiToOthercompartment, no gene assigned.
- PAS_chr3_0674_folding [mitochondrion] => L_LACDm_no_1_fwd_complex [cytoplasm]. L_LACDm_no_1_fwd_complex_formation, no gene assigned.
- PAS_chr3_0674_folding [mitochondrion] => D_LACDm_no_1_fwd_complex [cytoplasm]. D_LACDm_no_1_fwd_complex_formation, no gene assigned.
- PAS_chr3_0674_folding [mitochondrion] => D_LACDcm_no_5_fwd_complex [cytoplasm]. D_LACDcm_no_5_fwd_complex_formation, no gene assigned.
- PAS_chr3_0703_peptide [cytoplasm] => PAS_chr3_0703_peptide [mitochondrion]. Importing PAS_chr3_0703 into m, no gene assigned.
- PAS_chr3_0703_subunit [mitochondrion] => PAS_chr3_0703_subunit [cytoplasm]. export PAS_chr3_0703 subunit from m, no gene assigned.
- PAS_chr3_0707_peptide [cytoplasm] => PAS_chr3_0707_peptide [nucleus]. Importing PAS_chr3_0707 into n, no gene assigned.
- PAS_chr3_0707_subunit [nucleus] => PAS_chr3_0707_subunit [cytoplasm]. export PAS_chr3_0707 subunit from n, no gene assigned.
- 14 H2O [cytoplasm] + 14 ATP [cytoplasm] + PAS_chr3_0733_translocate_3 [cytoplasm] => 14 H+ [cytoplasm] + 14 Phosphate [cytoplasm] + 14 ADP [cytoplasm] + PAS_chr3_0733 [endoplasmic reticulum]. PAS_chr3_0733_Post_translation_PSTA_sec_BIP_NEFS_complex, no gene assigned.
- H2O [cytoplasm] + PAS_chr3_0733_translocate_3 [cytoplasm] => PAS_chr3_0733 [endoplasmic reticulum] + PAS_chr3_0733_sp [endoplasmic reticulum]. PAS_chr3_0733_Signal peptidase, no gene assigned.
- PAS_chr3_0733_sp [endoplasmic reticulum] => PAS_chr3_0733_sp [cytoplasm]. PAS_chr3_0733_export sp to cytosol, no gene assigned.
- 8 Ubiquitin_for_Transfer [cytoplasm] + PAS_chr3_0733_OG_M1_M9_misf_G5 [endoplasmic reticulum] => 8 Ubiquitin [cytoplasm] + PAS_chr3_0733_OG_M1_M9_misf_G6 [cytoplasm]. PAS chr3 0733 OG M1 M9 ERADM sec Sbh1p Sss1p Ssh1p Cdc48p Ubx2p Ufd1p Npl4p complex, no gene assigned.
- PAS_chr3_0733_OG_M1_M9_misf_G6 [cytoplasm] => 4 N-Acetyl-D-glucosamine 1-phosphate [cytoplasm] + 15 D-Mannose [endoplasmic reticulum] + PAS_chr3_0733_misfolding [cytoplasm]. PAS chr3 0733 OG M1 M9 ERAD sec Dsk2p Rad23p Png1p Uba1p complex, no gene assigned.
- PAS_chr3_0733_OG_M1_M8_COP_coated [endoplasmic reticulum] => PAS_chr3_0733_OG_M1_M8_COP_coated [cytoplasm]. PAS_chr3_0733_OG_M1_M8_COPII_common_ERGLA_Sec12p_Sar1p_Sec23p_Sec24p_Erv29p COPII formation, no gene assigned.
- H2O [cytoplasm] + GTP [cytoplasm] + PAS_chr3_0733_OG_M1_M8_COP_coated [cytoplasm] => H+ [cytoplasm] + Phosphate [cytoplasm] + GDP [cytoplasm] + PAS_chr3_0733_OG_M1_M8 [Golgi]. PAS_chr3_0733_OG_M1_M8_COPII_common_ERGLA_Ypt1p_Uso1p_bug1p_Bet3p_Bet5p_Trs20p_Trs23p_Trs31p_Trs33p COPII fusion, no gene assigned.
- 2 H2O [cytoplasm] + 2 GTP [cytoplasm] + PAS_chr3_0733_OG_M1_M8_GNG_G4_GOG_G1_mature [Golgi] => 2 H+ [cytoplasm] + 2 Phosphate [cytoplasm] + 2 GDP [cytoplasm] + PAS_chr3_0733_OG_M1_M8_GNG_G4_GOG_G1_mature_COPI_G1 [cytoplasm]. PAS chr3 0733 OG M1 M8 GNG G4 GOG G1 mature GLER COPI formation Arf1p Gea2p Rer1p Erd2p Cop1p Sec26p Sec27p Sec21p Ret2p Sec28p Ret3p, no gene assigned.
- PAS_chr3_0733_OG_M1_M8_GNG_G4_GOG_G1_mature_COPI_G1 [cytoplasm] => PAS_chr3_0733_mature [endoplasmic reticulum]. PAS chr3 0733 OG M1 M8 GNG G4 GOG G1 mature GLER COPI uncoating and fission Rer1p Ret2p Cop1p Sec27p Sec21p Bet1p, no gene assigned.
- PAS_chr3_0733_mature [endoplasmic reticulum] => PAS_chr3_0733_folding [endoplasmic reticulum membrane]. PAS_chr3_0733_OG_M1_M8_GNG_G4_GOG_G1_mature_GLER3_final demand, no gene assigned.
- PAS_FragB_0040_folding [endoplasmic reticulum] + PAS_chr3_0733_folding [endoplasmic reticulum membrane] => SERPT_no_1_fwd_complex [cytoplasm]. SERPT_no_1_fwd_complex_formation, no gene assigned.
- 11 H2O [cytoplasm] + 11 ATP [cytoplasm] + PAS_chr3_0735_translocate_3 [cytoplasm] => 11 H+ [cytoplasm] + 11 Phosphate [cytoplasm] + 11 ADP [cytoplasm] + PAS_chr3_0735 [endoplasmic reticulum]. PAS_chr3_0735_Post_translation_PSTA_sec_BIP_NEFS_complex, no gene assigned.
- H2O [cytoplasm] + PAS_chr3_0735_translocate_3 [cytoplasm] => PAS_chr3_0735 [endoplasmic reticulum] + PAS_chr3_0735_sp [endoplasmic reticulum]. PAS_chr3_0735_Signal peptidase, no gene assigned.
- PAS_chr3_0735_sp [endoplasmic reticulum] => PAS_chr3_0735_sp [cytoplasm]. PAS_chr3_0735_export sp to cytosol, no gene assigned.
- 8 Ubiquitin_for_Transfer [cytoplasm] + PAS_chr3_0735_misf_G5 [endoplasmic reticulum] => 8 Ubiquitin [cytoplasm] + PAS_chr3_0735_misf_G6 [cytoplasm]. PAS_chr3_0735_ERADM_sec_Sbh1p_Sss1p_Ssh1p_Cdc48p_Ubx2p_Ufd1p_Npl4p_complex, no gene assigned.
- PAS_chr3_0735_COP_coated [endoplasmic reticulum] => PAS_chr3_0735_COP_coated [cytoplasm]. PAS_chr3_0735_COPII_common_ERGLA_Sec12p_Sar1p_Sec23p_Sec24p_Erv29p COPII formation, no gene assigned.
- H2O [cytoplasm] + GTP [cytoplasm] + PAS_chr3_0735_COP_coated [cytoplasm] => H+ [cytoplasm] + Phosphate [cytoplasm] + GDP [cytoplasm] + PAS_chr3_0735 [Golgi]. PAS_chr3_0735_COPII_common_ERGLA_Ypt1p_Uso1p_bug1p_Bet3p_Bet5p_Trs20p_Trs23p_Trs31p_Trs33p COPII fusion, no gene assigned.
- 2 H2O [cytoplasm] + 2 GTP [cytoplasm] + PAS_chr3_0735_mature [Golgi] => 2 H+ [cytoplasm] + 2 Phosphate [cytoplasm] + 2 GDP [cytoplasm] + PAS_chr3_0735_mature_COPI_G1 [cytoplasm]. PAS chr3 0735 mature GLER COPI formation Arf1p Gea2p Rer1p Erd2p Cop1p Sec26p Sec27p Sec21p Ret2p Sec28p Ret3p, no gene assigned.
- PAS_chr3_0735_mature_COPI_G1 [cytoplasm] => PAS_chr3_0735_mature [endoplasmic reticulum]. PAS chr3 0735 mature GLER COPI uncoating and fission Rer1p Ret2p Cop1p Sec27p Sec21p Bet1p, no gene assigned.
- PAS_chr3_0735_mature [endoplasmic reticulum] => PAS_chr3_0735_folding [endoplasmic reticulum membrane]. PAS_chr3_0735_mature_GLER3_final demand, no gene assigned.
- PAS_chr3_0735_folding [endoplasmic reticulum membrane] => mip2cs424_pp_no_1_fwd_complex [cytoplasm]. mip2cs424_pp_no_1_fwd_complex_formation, no gene assigned.
- PAS_chr3_0735_folding [endoplasmic reticulum membrane] => mip2cs426_pp_no_1_fwd_complex [cytoplasm]. mip2cs426_pp_no_1_fwd_complex_formation, no gene assigned.
- PAS_chr3_0735_folding [endoplasmic reticulum membrane] => MIP2CS124_PP_no_1_fwd_complex [cytoplasm]. MIP2CS124_PP_no_1_fwd_complex_formation, no gene assigned.
- PAS_chr3_0735_folding [endoplasmic reticulum membrane] => MIP2CS126_PP_no_1_fwd_complex [cytoplasm]. MIP2CS126_PP_no_1_fwd_complex_formation, no gene assigned.
- PAS_chr3_0735_folding [endoplasmic reticulum membrane] => MIP2CS224_PP_no_1_fwd_complex [cytoplasm]. MIP2CS224_PP_no_1_fwd_complex_formation, no gene assigned.
- PAS_chr3_0735_folding [endoplasmic reticulum membrane] => MIP2CS226_PP_no_1_fwd_complex [cytoplasm]. MIP2CS226_PP_no_1_fwd_complex_formation, no gene assigned.
- PAS_chr3_0735_folding [endoplasmic reticulum membrane] => MIP2CS324_PP_no_1_fwd_complex [cytoplasm]. MIP2CS324_PP_no_1_fwd_complex_formation, no gene assigned.
- PAS_chr3_0735_folding [endoplasmic reticulum membrane] => MIP2CS326_PP_no_1_fwd_complex [cytoplasm]. MIP2CS326_PP_no_1_fwd_complex_formation, no gene assigned.
- H2O [cytoplasm] + PAS_chr3_0741_translocate_3 [cytoplasm] => PAS_chr3_0741 [endoplasmic reticulum] + PAS_chr3_0741_sp [endoplasmic reticulum]. PAS_chr3_0741 Signal peptidase, no gene assigned.
- PAS_chr3_0741_sp [endoplasmic reticulum] => PAS_chr3_0741_sp [cytoplasm]. PAS_chr3_0741_export sp to cytosol, no gene assigned.
- 8 Ubiquitin_for_Transfer [cytoplasm] + PAS_chr3_0741_M9_misf_G5 [endoplasmic reticulum] => 8 Ubiquitin [cytoplasm] + PAS_chr3_0741_M9_misf_G6 [cytoplasm]. PAS chr3 0741 M9 ERADM sec Sbh1p Sss1p Ssh1p Cdc48p Ubx2p Ufd1p Npl4p complex, no gene assigned.
- PAS_chr3_0741_M9_misf_G6 [cytoplasm] => 6 N-Acetyl-D-glucosamine 1-phosphate [cytoplasm] + 21 D-Mannose [endoplasmic reticulum] + PAS_chr3_0741_misfolding [cytoplasm]. PAS chr3 0741 M9 ERAD sec Dsk2p Rad23p Png1p Uba1p complex, no gene assigned.
- PAS_chr3_0741_M8_COP_coated [endoplasmic reticulum] => PAS_chr3_0741_M8_COP_coated [cytoplasm]. PAS_chr3_0741_M8_COPII_common_ERGLA_Sec12p_Sar1p_Sec23p_Sec24p_Erv29p COPII formation, no gene assigned.
- H2O [cytoplasm] + GTP [cytoplasm] + PAS_chr3_0741_M8_COP_coated [cytoplasm] => H+ [cytoplasm] + Phosphate [cytoplasm] + GDP [cytoplasm] + PAS_chr3_0741_M8 [Golgi]. PAS_chr3_0741_M8_COPII_common_ERGLA_Ypt1p_Uso1p_bug1p_Bet3p_Bet5p_Trs20p_Trs23p_Trs31p_Trs33p COPII fusion, no gene assigned.
- 2 H2O [cytoplasm] + 2 GTP [cytoplasm] + PAS_chr3_0741_M8_GNG_G4_mature [Golgi] => 2 H+ [cytoplasm] + 2 Phosphate [cytoplasm] + 2 GDP [cytoplasm] + PAS_chr3_0741_M8_GNG_G4_mature_COPI_G1 [cytoplasm]. PAS chr3 0741 M8 GNG G4 mature GLER COPI formation Arf1p Gea2p Rer1p Erd2p Cop1p Sec26p Sec27p Sec21p Ret2p Sec28p Ret3p, no gene assigned.
- PAS_chr3_0741_M8_GNG_G4_mature_COPI_G1 [cytoplasm] => PAS_chr3_0741_mature [endoplasmic reticulum]. PAS chr3 0741 M8 GNG G4 mature GLER COPI uncoating and fission Rer1p Ret2p Cop1p Sec27p Sec21p Bet1p, no gene assigned.
- PAS_chr3_0741_mature [endoplasmic reticulum] => PAS_chr3_0741_folding [endoplasmic reticulum membrane]. PAS_chr3_0741_M8_GNG_G4_mature_GLER3_final demand, no gene assigned.
- 2 H2O [cytoplasm] + 2 ATP [cytoplasm] + PAS_chr3_0745_translocate_3 [cytoplasm] => 2 H+ [cytoplasm] + 2 Phosphate [cytoplasm] + 2 ADP [cytoplasm] + PAS_chr3_0745 [endoplasmic reticulum]. PAS_chr3_0745_Post_translation_PSTA_sec_BIP_NEFS_complex, no gene assigned.
- H2O [cytoplasm] + PAS_chr3_0745_translocate_3 [cytoplasm] => PAS_chr3_0745 [endoplasmic reticulum] + PAS_chr3_0745_sp [endoplasmic reticulum]. PAS_chr3_0745_Signal peptidase, no gene assigned.
- PAS_chr3_0745_sp [endoplasmic reticulum] => PAS_chr3_0745_sp [cytoplasm]. PAS_chr3_0745_export sp to cytosol, no gene assigned.
- 8 Ubiquitin_for_Transfer [cytoplasm] + PAS_chr3_0745_DSB_misf_G5 [endoplasmic reticulum] => 8 Ubiquitin [cytoplasm] + PAS_chr3_0745_DSB_misf_G6 [cytoplasm]. PAS_chr3_0745_DSB_Survaliancecplx formation of misfoled protein_Yos9p_Hrd1p_Hrd3p, no gene assigned.
- PAS_chr3_0745_DSB_COP_coated [endoplasmic reticulum] => PAS_chr3_0745_DSB_COP_coated [cytoplasm]. PAS_chr3_0745_DSB_COPII_common_ERGLA_Sec12p_Sar1p_Sec23p_Sec24p_Erv29p COPII formation, no gene assigned.
- H2O [cytoplasm] + GTP [cytoplasm] + PAS_chr3_0745_DSB_COP_coated [cytoplasm] => H+ [cytoplasm] + Phosphate [cytoplasm] + GDP [cytoplasm] + PAS_chr3_0745_DSB [Golgi]. PAS_chr3_0745_DSB_COPII_common_ERGLA_Ypt1p_Uso1p_Bet3p_Bet5p_Trs20p_Trs23p_Trs31p_Trs33p COPII fusion, no gene assigned.
- PAS_chr3_0745_DSB_mature [Golgi] => PAS_chr3_0745_folding [mitochondrion]. PAS chr3 0745 DSB mature transportFromGolgiToOthercompartment, no gene assigned.
- 8 H2O [cytoplasm] + 8 ATP [cytoplasm] + PAS_chr3_0756_translocate_3 [cytoplasm] => 8 H+ [cytoplasm] + 8 Phosphate [cytoplasm] + 8 ADP [cytoplasm] + PAS_chr3_0756 [endoplasmic reticulum]. PAS_chr3_0756_Post_translation_PSTA_sec_BIP_NEFS_complex, no gene assigned.
- H2O [cytoplasm] + PAS_chr3_0756_translocate_3 [cytoplasm] => PAS_chr3_0756 [endoplasmic reticulum] + PAS_chr3_0756_sp [endoplasmic reticulum]. PAS_chr3_0756_Signal peptidase, no gene assigned.
- PAS_chr3_0756_sp [endoplasmic reticulum] => PAS_chr3_0756_sp [cytoplasm]. PAS_chr3_0756_export sp to cytosol, no gene assigned.
- 8 Ubiquitin_for_Transfer [cytoplasm] + PAS_chr3_0756_M9_misf_G5 [endoplasmic reticulum] => 8 Ubiquitin [cytoplasm] + PAS_chr3_0756_M9_misf_G6 [cytoplasm]. PAS_chr3_0756_M9_Survaliancecplx formation of misfoled protein_Yos9p_Hrd1p_Hrd3p, no gene assigned.
- PAS_chr3_0756_M9_misf_G6 [cytoplasm] => 2 N-Acetyl-D-glucosamine 1-phosphate [cytoplasm] + 7 D-Mannose [endoplasmic reticulum] + PAS_chr3_0756_misfolding [cytoplasm]. PAS chr3 0756 M9 ERAD sec Dsk2p Rad23p Png1p Uba1p complex, no gene assigned.
- PAS_chr3_0756_M8_COP_coated [endoplasmic reticulum] => PAS_chr3_0756_M8_COP_coated [cytoplasm]. PAS_chr3_0756_M8_COPII_common_ERGLA_Sec12p_Sar1p_Sec23p_Sec24p_Erv29p COPII formation, no gene assigned.
- H2O [cytoplasm] + GTP [cytoplasm] + PAS_chr3_0756_M8_COP_coated [cytoplasm] => H+ [cytoplasm] + Phosphate [cytoplasm] + GDP [cytoplasm] + PAS_chr3_0756_M8 [Golgi]. PAS_chr3_0756_M8_COPII_common_ERGLA_Ypt1p_Uso1p_bug1p_Bet3p_Bet5p_Trs20p_Trs23p_Trs31p_Trs33p COPII fusion, no gene assigned.
- PAS_chr3_0756_M8_GNG_G4_mature [Golgi] => PAS_chr3_0756_folding [mitochondrion]. PAS chr3 0756 M8 GNG G4 mature transportFromGolgiToOthercompartment, no gene assigned.
- PAS_chr3_0756_folding [mitochondrion] => THMPPt2m_no_1_fwd_complex [cytoplasm]. THMPPt2m_no_1_fwd_complex_formation, no gene assigned.
- PAS_chr3_0756_folding [mitochondrion] => 2HETHPPtm_no_1_fwd_complex [cytoplasm]. 2HETHPPtm_no_1_fwd_complex_formation, no gene assigned.
- PAS_chr3_0756_folding [mitochondrion] => 2HETHPPtm_no_1_rvs_complex [cytoplasm]. 2HETHPPtm_no_1_rvs_complex_formation, no gene assigned.
- 7 H2O [cytoplasm] + 7 ATP [cytoplasm] + PAS_chr3_0763_translocate_3 [cytoplasm] => 7 H+ [cytoplasm] + 7 Phosphate [cytoplasm] + 7 ADP [cytoplasm] + PAS_chr3_0763 [endoplasmic reticulum]. PAS_chr3_0763_Post_translation_PSTA_sec_BIP_NEFS_complex, no gene assigned.
- H2O [cytoplasm] + PAS_chr3_0763_translocate_3 [cytoplasm] => PAS_chr3_0763 [endoplasmic reticulum] + PAS_chr3_0763_sp [endoplasmic reticulum]. PAS_chr3_0763_Signal peptidase, no gene assigned.
- PAS_chr3_0763_sp [endoplasmic reticulum] => PAS_chr3_0763_sp [cytoplasm]. PAS_chr3_0763_export sp to cytosol, no gene assigned.
- 8 Ubiquitin_for_Transfer [cytoplasm] + PAS_chr3_0763_misf_G5 [endoplasmic reticulum] => 8 Ubiquitin [cytoplasm] + PAS_chr3_0763_misf_G6 [cytoplasm]. PAS_chr3_0763_Survaliancecplx formation of misfoled protein_Yos9p_Hrd1p_Hrd3p, no gene assigned.
- PAS_chr3_0763_COP_coated [endoplasmic reticulum] => PAS_chr3_0763_COP_coated [cytoplasm]. PAS_chr3_0763_COPII_common_ERGLA_Sec12p_Sar1p_Sec23p_Sec24p_Erv29p COPII formation, no gene assigned.
- H2O [cytoplasm] + GTP [cytoplasm] + PAS_chr3_0763_COP_coated [cytoplasm] => H+ [cytoplasm] + Phosphate [cytoplasm] + GDP [cytoplasm] + PAS_chr3_0763 [Golgi]. PAS_chr3_0763_COPII_common_ERGLA_Ypt1p_Uso1p_bug1p_Bet3p_Bet5p_Trs20p_Trs23p_Trs31p_Trs33p COPII fusion, no gene assigned.
- H2O [cytoplasm] + GTP [cytoplasm] + PAS_chr3_0763_mature [Golgi] => H+ [cytoplasm] + Phosphate [cytoplasm] + GDP [cytoplasm] + PAS_chr3_0763_folding [cell envelope]. PAS chr3 0763 mature LDSV Arf1p Sec3p Sec5p Sec6p Sec8p Sec10p Sec15p Exo70p Exo84p Sec4p Chc1p Clc1p, no gene assigned.
- PAS_chr3_0763_folding [cell envelope] => H2Ot_no_1_fwd_complex [cytoplasm]. H2Ot_no_1_fwd_complex_formation, no gene assigned.
- PAS_chr3_0763_folding [cell envelope] => H2Ot_no_1_rvs_complex [cytoplasm]. H2Ot_no_1_rvs_complex_formation, no gene assigned.
- PAS_chr3_0765_peptide [cytoplasm] => PAS_chr3_0765_peptide [nucleus]. Importing PAS_chr3_0765 into n, no gene assigned.
- PAS_chr3_0765_subunit [nucleus] => PAS_chr3_0765_subunit [cytoplasm]. export PAS_chr3_0765 subunit from n, no gene assigned.
- 8 H2O [cytoplasm] + 8 ATP [cytoplasm] + PAS_chr3_0769_translocate_3 [cytoplasm] => 8 H+ [cytoplasm] + 8 Phosphate [cytoplasm] + 8 ADP [cytoplasm] + PAS_chr3_0769 [endoplasmic reticulum]. PAS_chr3_0769_Post_translation_PSTA_sec_BIP_NEFS_complex, no gene assigned.
- H2O [cytoplasm] + PAS_chr3_0769_translocate_3 [cytoplasm] => PAS_chr3_0769 [endoplasmic reticulum] + PAS_chr3_0769_sp [endoplasmic reticulum]. PAS_chr3_0769_Signal peptidase, no gene assigned.
- PAS_chr3_0769_sp [endoplasmic reticulum] => PAS_chr3_0769_sp [cytoplasm]. PAS_chr3_0769_export sp to cytosol, no gene assigned.
- 8 Ubiquitin_for_Transfer [cytoplasm] + PAS_chr3_0769_OG_M1_M9_misf_G5 [endoplasmic reticulum] => 8 Ubiquitin [cytoplasm] + PAS_chr3_0769_OG_M1_M9_misf_G6 [cytoplasm]. PAS_chr3_0769_OG_M1_M9_Survaliancecplx formation of misfoled protein_Yos9p_Hrd1p_Hrd3p, no gene assigned.
- PAS_chr3_0769_OG_M1_M9_misf_G6 [cytoplasm] => 2 N-Acetyl-D-glucosamine 1-phosphate [cytoplasm] + 10 D-Mannose [endoplasmic reticulum] + PAS_chr3_0769_misfolding [cytoplasm]. PAS chr3 0769 OG M1 M9 ERAD sec Dsk2p Rad23p Png1p Uba1p complex, no gene assigned.
- PAS_chr3_0769_OG_M1_M8_COP_coated [endoplasmic reticulum] => PAS_chr3_0769_OG_M1_M8_COP_coated [cytoplasm]. PAS_chr3_0769_OG_M1_M8_COPII_common_ERGLA_Sec12p_Sar1p_Sec23p_Sec24p_Erv29p COPII formation, no gene assigned.
- H2O [cytoplasm] + GTP [cytoplasm] + PAS_chr3_0769_OG_M1_M8_COP_coated [cytoplasm] => H+ [cytoplasm] + Phosphate [cytoplasm] + GDP [cytoplasm] + PAS_chr3_0769_OG_M1_M8 [Golgi]. PAS_chr3_0769_OG_M1_M8_COPII_common_ERGLA_Ypt1p_Uso1p_Bet3p_Bet5p_Trs20p_Trs23p_Trs31p_Trs33p COPII fusion, no gene assigned.
- PAS_chr3_0769_OG_M1_M8_GNG_G4_GOG_G1_mature [Golgi] => PAS_chr3_0769_folding [mitochondrion]. PAS chr3 0769 OG M1 M8 GNG G4 GOG G1 mature transportFromGolgiToOthercompartment, no gene assigned.
- PAS_chr3_0769_folding [mitochondrion] => CITtam_no_3_fwd_complex [cytoplasm]. CITtam_no_3_fwd_complex_formation, no gene assigned.
- PAS_chr3_0769_folding [mitochondrion] => CITtam_no_3_rvs_complex [cytoplasm]. CITtam_no_3_rvs_complex_formation, no gene assigned.
- PAS_chr3_0769_folding [mitochondrion] => CITtcm_no_2_fwd_complex [cytoplasm]. CITtcm_no_2_fwd_complex_formation, no gene assigned.
- PAS_chr3_0769_folding [mitochondrion] => CITtcm_no_2_rvs_complex [cytoplasm]. CITtcm_no_2_rvs_complex_formation, no gene assigned.
- PAS_chr3_0799_peptide [cytoplasm] => PAS_chr3_0799_peptide [mitochondrion]. Importing PAS_chr3_0799 into m, no gene assigned.
- PAS_chr3_0799_subunit [mitochondrion] => PAS_chr3_0799_subunit [cytoplasm]. export PAS_chr3_0799 subunit from m, no gene assigned.
- PAS_chr3_0808_peptide [cytoplasm] => PAS_chr3_0808_peptide [mitochondrion]. Importing PAS_chr3_0808 into m, no gene assigned.
- PAS_chr3_0808_subunit [mitochondrion] => PAS_chr3_0808_subunit [cytoplasm]. export PAS_chr3_0808 subunit from m, no gene assigned.
- PAS_chr3_0819_peptide [cytoplasm] => PAS_chr3_0819_peptide [mitochondrion]. Importing PAS_chr3_0819 into m, no gene assigned.
- PAS_chr3_0819_subunit [mitochondrion] => PAS_chr3_0819_subunit [cytoplasm]. export PAS_chr3_0819 subunit from m, no gene assigned.
- 7 H2O [cytoplasm] + 7 ATP [cytoplasm] + PAS_chr3_0821_translocate_3 [cytoplasm] => 7 H+ [cytoplasm] + 7 Phosphate [cytoplasm] + 7 ADP [cytoplasm] + PAS_chr3_0821 [endoplasmic reticulum]. PAS_chr3_0821_Post_translation_PSTA_sec_BIP_NEFS_complex, no gene assigned.
- H2O [cytoplasm] + PAS_chr3_0821_translocate_3 [cytoplasm] => PAS_chr3_0821 [endoplasmic reticulum] + PAS_chr3_0821_sp [endoplasmic reticulum]. PAS_chr3_0821_Signal peptidase, no gene assigned.
- PAS_chr3_0821_sp [endoplasmic reticulum] => PAS_chr3_0821_sp [cytoplasm]. PAS_chr3_0821_export sp to cytosol, no gene assigned.
- 8 Ubiquitin_for_Transfer [cytoplasm] + PAS_chr3_0821_misf_G5 [endoplasmic reticulum] => 8 Ubiquitin [cytoplasm] + PAS_chr3_0821_misf_G6 [cytoplasm]. PAS_chr3_0821_ERADM_sec_Sbh1p_Sss1p_Ssh1p_Cdc48p_Ubx2p_Ufd1p_Npl4p_complex, no gene assigned.
- PAS_chr3_0821_COP_coated [endoplasmic reticulum] => PAS_chr3_0821_COP_coated [cytoplasm]. PAS_chr3_0821_COPII_common_ERGLA_Sec12p_Sar1p_Sec23p_Sec24p_Erv29p COPII formation, no gene assigned.
- H2O [cytoplasm] + GTP [cytoplasm] + PAS_chr3_0821_COP_coated [cytoplasm] => H+ [cytoplasm] + Phosphate [cytoplasm] + GDP [cytoplasm] + PAS_chr3_0821 [Golgi]. PAS_chr3_0821_COPII_common_ERGLA_Ypt1p_Uso1p_bug1p_Bet3p_Bet5p_Trs20p_Trs23p_Trs31p_Trs33p COPII fusion, no gene assigned.
- 2 H2O [cytoplasm] + 2 GTP [cytoplasm] + PAS_chr3_0821_mature [Golgi] => 2 H+ [cytoplasm] + 2 Phosphate [cytoplasm] + 2 GDP [cytoplasm] + PAS_chr3_0821_mature_COPI_G1 [cytoplasm]. PAS chr3 0821 mature GLER COPI formation Arf1p Gea2p Rer1p Erd2p Cop1p Sec26p Sec27p Sec21p Ret2p Sec28p Ret3p, no gene assigned.
- PAS_chr3_0821_mature_COPI_G1 [cytoplasm] => PAS_chr3_0821_mature [endoplasmic reticulum]. PAS chr3 0821 mature GLER COPI uncoating and fission Rer1p Ret2p Cop1p Sec27p Sec21p Bet1p, no gene assigned.
- PAS_chr3_0821_mature [endoplasmic reticulum] => PAS_chr3_0821_folding [endoplasmic reticulum membrane]. PAS_chr3_0821_mature_GLER3_final demand, no gene assigned.
- PAS_chr3_0821_folding [endoplasmic reticulum membrane] => LCYSTintv_no_1_fwd_complex [cytoplasm]. LCYSTintv_no_1_fwd_complex_formation, no gene assigned.
- 22 H2O [cytoplasm] + 22 ATP [cytoplasm] + PAS_chr3_0822_translocate_3 [cytoplasm] => 22 H+ [cytoplasm] + 22 Phosphate [cytoplasm] + 22 ADP [cytoplasm] + PAS_chr3_0822 [endoplasmic reticulum]. PAS_chr3_0822_Post_translation_PSTA_sec_BIP_NEFS_complex, no gene assigned.
- H2O [cytoplasm] + PAS_chr3_0822_translocate_3 [cytoplasm] => PAS_chr3_0822 [endoplasmic reticulum] + PAS_chr3_0822_sp [endoplasmic reticulum]. PAS_chr3_0822_Signal peptidase, no gene assigned.
- PAS_chr3_0822_sp [endoplasmic reticulum] => PAS_chr3_0822_sp [cytoplasm]. PAS_chr3_0822_export sp to cytosol, no gene assigned.
- 8 Ubiquitin_for_Transfer [cytoplasm] + PAS_chr3_0822_M9_misf_G5 [endoplasmic reticulum] => 8 Ubiquitin [cytoplasm] + PAS_chr3_0822_M9_misf_G6 [cytoplasm]. PAS_chr3_0822_M9_Survaliancecplx formation of misfoled protein_Yos9p_Hrd1p_Hrd3p, no gene assigned.
- PAS_chr3_0822_M9_misf_G6 [cytoplasm] => 6 N-Acetyl-D-glucosamine 1-phosphate [cytoplasm] + 21 D-Mannose [endoplasmic reticulum] + PAS_chr3_0822_misfolding [cytoplasm]. PAS chr3 0822 M9 ERAD sec Dsk2p Rad23p Png1p Uba1p complex, no gene assigned.
- PAS_chr3_0822_M8_COP_coated [endoplasmic reticulum] => PAS_chr3_0822_M8_COP_coated [cytoplasm]. PAS_chr3_0822_M8_COPII_common_ERGLA_Sec12p_Sar1p_Sec23p_Sec24p_Erv29p COPII formation, no gene assigned.
- H2O [cytoplasm] + GTP [cytoplasm] + PAS_chr3_0822_M8_COP_coated [cytoplasm] => H+ [cytoplasm] + Phosphate [cytoplasm] + GDP [cytoplasm] + PAS_chr3_0822_M8 [Golgi]. PAS_chr3_0822_M8_COPII_common_ERGLA_Ypt1p_Uso1p_bug1p_Bet3p_Bet5p_Trs20p_Trs23p_Trs31p_Trs33p COPII fusion, no gene assigned.
- PAS_chr3_0822_M8_GNG_G4_mature [Golgi] => PAS_chr3_0822_folding [mitochondrion]. PAS chr3 0822 M8 GNG G4 mature transportFromGolgiToOthercompartment, no gene assigned.
- PAS_chr3_0822_folding [mitochondrion] => FA141COAabcp_no_1_fwd_complex [cytoplasm]. FA141COAabcp_no_1_fwd_complex_formation, no gene assigned.
- PAS_chr3_0822_folding [mitochondrion] => FA161COAabcp_no_1_fwd_complex [cytoplasm]. FA161COAabcp_no_1_fwd_complex_formation, no gene assigned.
- PAS_chr3_0822_folding [mitochondrion] => FA183COAabcp_no_1_fwd_complex [cytoplasm]. FA183COAabcp_no_1_fwd_complex_formation, no gene assigned.
- PAS_chr3_0822_folding [mitochondrion] => FA240COAabcp_no_1_fwd_complex [cytoplasm]. FA240COAabcp_no_1_fwd_complex_formation, no gene assigned.
- PAS_chr3_0822_folding [mitochondrion] => FA260COAabcp_no_1_fwd_complex [cytoplasm]. FA260COAabcp_no_1_fwd_complex_formation, no gene assigned.
- PAS_chr3_0822_folding [mitochondrion] => FA182COAabcp_no_1_fwd_complex [cytoplasm]. FA182COAabcp_no_1_fwd_complex_formation, no gene assigned.
- PAS_chr3_0822_folding [mitochondrion] => FA140COAabcp_no_1_fwd_complex [cytoplasm]. FA140COAabcp_no_1_fwd_complex_formation, no gene assigned.